1778.48 (emmamglass/ProbioticsAndWomensHealth): alpha-Linolenic acid metabolism
Organism: Mycobacterium gordonae
6 reactions and 16 genes.
The model file names no subsystems; reactions are grouped by the subsystem or pathway that their identifiers have in BiGG, VMH, KEGG or MetaCyc, so a group may be only a fragment of its pathway.
The model names genes by KEGG entries, such as mce:MCAN_28181. These are probably homologs, not this organism's own genes.

- (+)-7-Isojasmonic acid CoA + Acetyl-CoA ⇌ 3-Oxo-OPC4-CoA + CoA in the cytosol. rxn07689 (EC 2.3.1.16), encoded by mce:MCAN_28181 or mmi:MMAR_0142 or mfj:MFLOJ_47960 or mfj:MFLOJ_55850 or mit:OCO_20840 or aym:YM304_01060 or rpj:N234_10955 or mdu:MDUV_19970 or mshg:MSG_01227 or bcai:K788_0001075 or mye:AB431_15915 or bsol:FSW04_25125 or tsv:DSM104635_03035 or mmi:MMAR_4740.
- OPC6-CoA + Acetyl-CoA ⇌ 3-Oxo-OPC8-CoA + CoA in the cytosol. rxn07681 (EC 2.3.1.16), encoded by mce:MCAN_28181 or mmi:MMAR_0142 or mfj:MFLOJ_47960 or mfj:MFLOJ_55850 or mit:OCO_20840 or aym:YM304_01060 or rpj:N234_10955 or mdu:MDUV_19970 or mshg:MSG_01227 or bcai:K788_0001075 or mye:AB431_15915 or bsol:FSW04_25125 or tsv:DSM104635_03035 or mmi:MMAR_4740.
- OPC4-CoA + Acetyl-CoA ⇌ 3-Oxo-OPC6-CoA + CoA in the cytosol. rxn07685 (EC 2.3.1.16), encoded by mce:MCAN_28181 or mmi:MMAR_0142 or mfj:MFLOJ_47960 or mfj:MFLOJ_55850 or mit:OCO_20840 or aym:YM304_01060 or rpj:N234_10955 or mdu:MDUV_19970 or mshg:MSG_01227 or bcai:K788_0001075 or mye:AB431_15915 or bsol:FSW04_25125 or tsv:DSM104635_03035 or mmi:MMAR_4740.
- FAD + OPC4-CoA ⇌ trans-2-Enoyl-OPC4-CoA + FADH2 in the cytosol. rxn07686 (EC 1.3.3.6), encoded by mshg:MSG_03314 or cdo:CDOO_09020.
- OPC8-CoA + FAD ⇌ trans-2-Enoyl-OPC8-CoA + FADH2 in the cytosol. rxn07678 (EC 1.3.3.6), encoded by mshg:MSG_03314 or cdo:CDOO_09020.
- FAD + OPC6-CoA ⇌ trans-2-Enoyl-OPC6-CoA + FADH2 in the cytosol. rxn07682 (EC 1.3.3.6), encoded by mshg:MSG_03314 or cdo:CDOO_09020.

Genes: mce:MCAN_28181, mmi:MMAR_0142, mfj:MFLOJ_47960, mfj:MFLOJ_55850, mit:OCO_20840, aym:YM304_01060, rpj:N234_10955, mdu:MDUV_19970, mshg:MSG_01227, bcai:K788_0001075, mye:AB431_15915, bsol:FSW04_25125, tsv:DSM104635_03035, mmi:MMAR_4740, mshg:MSG_03314, cdo:CDOO_09020